One subsystem of P1_D10 (Mvgnu/glyclact), a genome-scale metabolic model of an organism or community that the file does not name: 3 reactions and 3 genes.
The model file names no subsystems; reactions are grouped by the subsystem or pathway that their identifiers have in BiGG, VMH, KEGG or MetaCyc, so a group may be only a fragment of its pathway.

- D Galactosamine C6H13NO5 [periplasm] + Phosphoenolpyruvate [cytosol] → D Galactosamine 6 phosphate C6H14NO8P [cytosol] + Pyruvate [cytosol]. D Galactosamine transport via PEPPyr  periplasm, encoded by AAFPMBHG_02091.
- D Galactosamine 6 phosphate C6H14NO8P + H2O → Ammonium + D-Tagatose 6-phosphate in the cytosol. N Acetyl D Galactosamine 6 phosphate isomerase (EC 5.3.1.-), encoded by AAFPMBHG_02388.
- H2O + Raffinose → D-Fructose + Melibiose in the periplasm. Raffinose hydrolase (EC 3.2.1.26), encoded by AAFPMBHG_03825.

Genes: AAFPMBHG_02388, AAFPMBHG_02091, AAFPMBHG_03825

Subsystem: Alternate Carbon source